Transport, Outer Membrane Porin in Corynebacterium ihumii GD7
Subsystem of EMBL GEMs Corynebacterium ihumii GD7, a genome-scale metabolic model of Corynebacterium ihumii GD7. It holds 29 reactions.
The model file names no subsystems; reactions are grouped by the subsystem or pathway that their identifiers have in BiGG, VMH, KEGG or MetaCyc, so a group may be only a fragment of its pathway.

1. LalaDgluMdapDala (pentapeptide) transport via diffusion (extracellular to periplasm) (4PEPTtex)
   L-alanine-D-glutamate-meso-2,6-diaminoheptanedioate-D-alanine [extracellular space] <-> L-alanine-D-glutamate-meso-2,6-diaminoheptanedioate-D-alanine [periplasm]

2. GlcNAc-anhMurNAc transport via diffusion (extracellular to periplasm) (ANHGMtex)
   N-Acetyl-D-glucosamine(anhydrous)N-Acetylmuramic acid [extracellular space] <-> N-Acetyl-D-glucosamine(anhydrous)N-Acetylmuramic acid [periplasm]

3. L-arginine transport via diffusion (extracellular to periplasm) (ARGtex)
   L-Arginine [extracellular space] <-> L-Arginine [periplasm]

4. Arsenite transport via diffusion (extracellular to periplasm) (ASO3tex)
   Arsenite [extracellular space] <-> Arsenite [periplasm]

5. L-aspartate transport via diffusion (extracellular to periplasm) (ASPtex)
   L-Aspartate [extracellular space] <-> L-Aspartate [periplasm]

6. Cadmium (Cd+2) transport via diffusion (extracellular to periplasm) (CD2tex)
   Cadmium [extracellular space] <-> Cadmium [periplasm]

7. Choline transport via diffusion (extracellular to periplasm) (CHLtex)
   Choline [extracellular space] <-> Choline [periplasm]

8. Decanoate transport via diffusion (extracellular to periplasm) (DCAtex)
   Decanoate (n-C10:0) [extracellular space] <-> Decanoate (n-C10:0) [periplasm]

9. D-lactate transport via diffusion (extracellular to periplasm) (D_LACtex)
   D-Lactate [extracellular space] <-> D-Lactate [periplasm]

10. Formaldehyde transport via diffusion (extracellular to periplasm) (FALDtex)
   Formaldehyde [extracellular space] <-> Formaldehyde [periplasm]

11. Glycero-3-phosphoethanolamine transport via diffusion (extracellular to periplasm) (G3PEtex)
   Sn-Glycero-3-phosphoethanolamine [extracellular space] <-> Sn-Glycero-3-phosphoethanolamine [periplasm]

12. L-glutamine transport via diffusion (extracellular to periplasm) (GLNtex)
   L-Glutamine [extracellular space] <-> L-Glutamine [periplasm]

13. H2O transport via diffusion (extracellular to periplasm) (H2Otex)
   H2O [extracellular space] <-> H2O [periplasm]
   Genes: none (spontaneous)

14. 3-hydroxycinnamic acid transport via diffusion (extracellular to periplasm) (HCINNMtex)
   3-hydroxycinnamic acid [extracellular space] <-> 3-hydroxycinnamic acid [periplasm]

15. Mercury (Hg+2) transport via diffusion (extracellular to periplasm) (HG2tex)
   Hg2+ [extracellular space] <-> Hg2+ [periplasm]

16. 3-(3-hydroxyphenyl)propionate transport via diffusion (extracellular to periplasm) (HPPPNtex)
   3-(3-hydroxy-phenyl)propionate [extracellular space] <-> 3-(3-hydroxy-phenyl)propionate [periplasm]

17. Hexanoate transport via diffusion (extracellular to periplasm) (HXAtex)
   Hexanoate (n-C6:0) [extracellular space] <-> Hexanoate (n-C6:0) [periplasm]

18. L-lactate transport via diffusion (extracellular to periplasm) (L_LACtex)
   L-Lactate [extracellular space] <-> L-Lactate [periplasm]

19. L-lysine transport via diffusion (extracellular to periplasm) (LYStex)
   L-Lysine [extracellular space] <-> L-Lysine [periplasm]

20. Ammonia transport via diffusion (extracellular to periplasm) (NH4tex)
   Ammonium [extracellular space] <-> Ammonium [periplasm]
   Genes: none (spontaneous)

21. Nitrite transport via diffusion (extracellular to periplasm) (NO2tex)
   Nitrite [extracellular space] <-> Nitrite [periplasm]

22. L-phenylalanine transport via diffusion (extracellular to periplasm) (PHEtex)
   L-Phenylalanine [extracellular space] <-> L-Phenylalanine [periplasm]

23. Propionate transport via diffusion (PPAtex)
   Propionate (n-C3:0) [extracellular space] <-> Propionate (n-C3:0) [periplasm]

24. Putrescine transport via diffusion (extracellular to periplasm) (PTRCtex)
   Putrescine [extracellular space] <-> Putrescine [periplasm]

25. Shikimate transport via diffusion (extracellular to periplasm) (SKMtex)
   Shikimate [extracellular space] <-> Shikimate [periplasm]

26. Tartrate transport via diffusion (extracellular to periplasm) (TARTRtex)
   L-tartrate [extracellular space] <-> L-tartrate [periplasm]

27. L-tryptophan transport via diffusion (extracellular to periplasm) (TRPtex)
   L-Tryptophan [extracellular space] <-> L-Tryptophan [periplasm]

28. UMP transport via diffusion (extracellular to periplasm) (UMPtex)
   UMP [extracellular space] <-> UMP [periplasm]

29. Uracil transport via diffusion (extracellular to periplasm) (URAtex)
   Uracil [extracellular space] <-> Uracil [periplasm]